A KEGG organism pathway
Organism: Lactiplantibacillus kimchii CBA3606 (Prokaryotes > Bacteria > Bacilli > Lactobacillales)
Genes are placed on KEGG's reference pathway by orthology. The organism may not use every step.
Only part of this genome's gene assignments is listed here.

[Reactions]
* Pyruvate <=> Phosphoenolpyruvate. ATP + Pyruvate <=> ADP + Phosphoenolpyruvate (R00200, EC 2.7.1.40). Catalysed by pyruvate kinase: pyk (C5Z26_02680).
* Pyruvate <=> Acetyl-CoA. Pyruvate + CoA + NAD+ <=> Acetyl-CoA + CO2 + NADH + H+ (R00209, EC 1.2.1.104). Catalysed by dihydrolipoyl dehydrogenase: lpdA (C5Z26_03365).
* 2-Oxoglutarate <=> Succinyl-CoA. 2-Oxoglutarate + CoA + NAD+ <=> Succinyl-CoA + CO2 + NADH + H+ (R08549, EC 1.2.1.105). Catalysed by dihydrolipoyl dehydrogenase: lpdA.
* 2-Aminoethylphosphonate <=> Phosphonoacetaldehyde. 2-Aminoethylphosphonate + Pyruvate <=> Phosphonoacetaldehyde + L-Alanine (R04152, EC 2.6.1.37). Catalysed by 2-aminoethylphosphonate-pyruvate transaminase: phnW (C5Z26_10385).

This pathway is Microbial metabolism in diverse environments - Lactiplantibacillus kimchii CBA3606.
KEGG pathway lkc01120
Class: Pathway map
